A KEGG organism pathway
Organism: Aeromonas sp. CA23 (Prokaryotes > Bacteria > other Gammaproteobacteria > Aeromonas)
Derived from the reference map by orthology, which does not show that the pathway is active here.
Only part of this genome's gene assignments is listed here.

[Reaction sequence 1 (genes listed for only part of it)]
Step 1: D-Fructose 6-phosphate => D-Glucosamine 6-phosphate. L-Glutamine + D-Fructose 6-phosphate <=> L-Glutamate + D-Glucosamine 6-phosphate (R00768, EC 2.6.1.16). Catalysed by glutamine---fructose-6-phosphate transaminase (isomerizing): glmS (CK910_04850).
Step 2: D-Glucosamine 6-phosphate <=> alpha-D-Glucosamine 1-phosphate. Reaction R02060.
Step 3: alpha-D-Glucosamine 1-phosphate => N-Acetyl-alpha-D-glucosamine 1-phosphate. Acetyl-CoA + alpha-D-Glucosamine 1-phosphate <=> CoA + N-Acetyl-alpha-D-glucosamine 1-phosphate (R05332, EC 2.3.1.157). Catalysed by bifunctional UDP-N-acetylglucosamine pyrophosphorylase / glucosamine-1-phosphate N-acetyltransferase: glmU (CK910_04820).
Step 4: N-Acetyl-alpha-D-glucosamine 1-phosphate => UDP-N-acetyl-alpha-D-glucosamine. UTP + N-Acetyl-alpha-D-glucosamine 1-phosphate <=> Diphosphate + UDP-N-acetyl-alpha-D-glucosamine (R00416, EC 2.7.7.23). Catalysed by bifunctional UDP-N-acetylglucosamine pyrophosphorylase / glucosamine-1-phosphate N-acetyltransferase: glmU.
Step 5: UDP-N-acetyl-alpha-D-glucosamine => UDP-N-acetyl-3-(1-carboxyvinyl)-D-glucosamine. Phosphoenolpyruvate + UDP-N-acetyl-alpha-D-glucosamine <=> UDP-N-acetyl-3-(1-carboxyvinyl)-D-glucosamine + Orthophosphate (R00660, EC 2.5.1.7). Catalysed by UDP-N-acetylglucosamine 1-carboxyvinyltransferase: murA (CK910_07025).
Step 6: UDP-N-acetyl-3-(1-carboxyvinyl)-D-glucosamine => UDP-N-acetylmuramate. Reaction R03191 or R03192.

[Further reactions]
  D-Glucose 1-phosphate <=> UDP-glucose. UTP + D-Glucose 1-phosphate <=> Diphosphate + UDP-glucose (R00289, EC 2.7.7.9). Catalysed by UTP--glucose-1-phosphate uridylyltransferase: galU (CK910_09540).
  N-Acetyl-D-glucosamine => N-Acetyl-D-glucosamine 6-phosphate. ATP + N-Acetyl-D-glucosamine <=> ADP + N-Acetyl-D-glucosamine 6-phosphate (R01201, EC 2.7.1.59). Catalysed by N-acetylglucosamine kinase: CK910_22040.
  D-Fructose 6-phosphate <=> D-Mannose 6-phosphate. D-Mannose 6-phosphate <=> D-Fructose 6-phosphate (R00772, EC 5.3.1.8). Catalysed by mannose-6-phosphate isomerase: manA (CK910_20870).
  UDP-glucuronate <=> UDP-D-galacturonate (R01385, EC 5.1.3.6). Catalysed by UDP-glucuronate 4-epimerase: CK910_00160.
  UDP-glucose <=> UDP-alpha-D-galactose (R00291, EC 5.1.3.2). Catalysed by UDP-glucose 4-epimerase: galE (CK910_06045), galE (CK910_23100).
  Chitobiose => N-Acetyl-D-glucosamine. Chitobiose + H2O <=> 2 N-Acetyl-D-glucosamine (R00022, EC 3.2.1.52). Catalysed by hexosaminidase: CK910_11555.
  D-Glucose 1-phosphate <=> ADP-glucose. ATP + D-Glucose 1-phosphate <=> Diphosphate + ADP-glucose (R00948, EC 2.7.7.27). Catalysed by glucose-1-phosphate adenylyltransferase: glgC (CK910_07750), glgC (CK910_13520).
  D-Glucose 1-phosphate => dTDP-glucose. dTTP + D-Glucose 1-phosphate <=> Diphosphate + dTDP-glucose (R02328, EC 2.7.7.24). Catalysed by glucose-1-phosphate thymidylyltransferase: CK910_12495.
  D-Fructose => D-Fructose 6-phosphate. ATP + D-Fructose <=> ADP + D-Fructose 6-phosphate (R00760, EC 2.7.1.4). Catalysed by fructokinase: CK910_12155.
  N-Acetyl-D-galactosamine 6-phosphate => D-Galactosamine 6-phosphate. N-Acetyl-D-galactosamine 6-phosphate + H2O <=> D-Galactosamine 6-phosphate + Acetate (R05168, EC 3.5.1.-). Catalysed by N-acetylgalactosamine-6-phosphate deacetylase: nagA (CK910_00950).

Name of this pathway: Amino sugar and nucleotide sugar metabolism - Aeromonas sp. CA23
KEGG pathway aero00520
Class: Metabolism > Glycan biosynthesis and metabolism

[Modules complete in this genome]
  UDP-Glc biosynthesis, Glc => UDP-Glc (M00549)
  UDP-GlcNAc biosynthesis, prokaryotes, Fru-6P => UDP-GlcNAc (M00909)
  UDP-MurNAc biosynthesis, Fru-6P => UDP-MurNAc (M00995)
  UDP-GlcA/GalA biosynthesis, UDP-Glc => UDP-GlcA => UDP-GalA (M00999)
  UDP-Galf biosynthesis, UDP-Glc => UDP-Galf (M01004)
